Becker2005 - Genome-scale metabolic network of Staphylococcus aureus (iSB619) (MetExplore/tool-SBML2MetexploreJsonGraph): Alternate Carbon Metabolism
Organism: Staphylococcus aureus subsp. aureus N315
28 reactions and 29 genes.
The model file names no subsystems; reactions are grouped by the subsystem or pathway that their identifiers have in BiGG, VMH, KEGG or MetaCyc, so a group may be only a fragment of its pathway.

- N-Acetylneuraminate -> N-Acetyl-D-mannosamine + Pyruvate in the cytosol. N-Acetylneuraminate lyase (EC 4.1.3.3), encoded by SA0304.
- N-Acetyl-D-mannosamine + ATP -> N-Acetyl-D-mannosamine 6-phosphate + ADP + H+ in the cytosol. N-acetyl-D-mannosamine kinase (EC 2.7.1.60), encoded by SA0715.
- N-Acetyl-D-mannosamine 6-phosphate <-> N-Acetyl-D-glucosamine 6-phosphate in the cytosol. N-acetylmannosamine 6-phosphate epimerase (EC 5.1.3.9), encoded by SA0307.
- Methanol + Nicotinamide adenine dinucleotide <-> Formaldehyde + H+ + Nicotinamide adenine dinucleotide - reduced in the cytosol. alcohol dehydrogenase (methanol) (EC 1.1.1.244), encoded by SA1170.
- L-Arginine + H2O <-> L-Citrulline + Ammonium in the cytosol. arginine deiminase (EC 3.5.3.6), encoded by SA2428.
- ATP + Deoxyribose -> 2-Deoxy-D-ribose 5-phosphate + ADP + H+ in the cytosol. Deoxyribokinase (EC 2.7.1.15), encoded by SA0258.
- 2-Deoxy-D-ribose 5-phosphate -> Acetaldehyde + Glyceraldehyde 3-phosphate in the cytosol. deoxyribose-phosphate aldolase (EC 4.1.2.4), encoded by SA0133 or SA1939.
- Acetaldehyde + H2O + Nicotinamide adenine dinucleotide -> Acetate + 2 H+ + Nicotinamide adenine dinucleotide - reduced in the cytosol. aldehyde dehydrogenase (acetaldehyde, NAD) (EC 1.2.1.3, 1.2.1.5), encoded by SA0162 and SA1736.
- D-Tagatose 1,6-biphosphate <-> Dihydroxyacetone phosphate + Glyceraldehyde 3-phosphate in the cytosol. Tagatose-bisphosphate aldolase (EC 4.1.2.40), encoded by SA1994.
- Dihydroxyacetone phosphate + H2O -> Dihydroxyacetone + Phosphate in the cytosol. alkaline phosphatase (EC 3.1.3, 3.1.3.1, 3.1.3.2), encoded by SA2420.
- Glycerol 3-phosphate + Nicotinamide adenine dinucleotide phosphate <-> Dihydroxyacetone phosphate + H+ + Nicotinamide adenine dinucleotide phosphate - reduced in the cytosol. glycerol-3-phosphate dehydrogenase (NADP) (EC 1.1.1.94), encoded by SA1306.
- 2-Deoxy-D-ribose 1-phosphate <-> 2-Deoxy-D-ribose 5-phosphate in the cytosol. phosphopentomutase 2 (deoxyribose) (EC 5.4.2.7), encoded by SA0134.
- ATP + D-Fructose 1-phosphate -> ADP + D-Fructose 1,6-bisphosphate + H+ in the cytosol. fructose-1-phosphate kinase (EC 2.7.1.56), encoded by SA0654.
- D-Glucosamine 6-phosphate + H2O -> D-Fructose 6-phosphate + Ammonium in the cytosol. glucosamine-6-phosphate deaminase (EC 3.5.99.6), encoded by SA0527.
- D-Mannitol 1-phosphate + Nicotinamide adenine dinucleotide <-> D-Fructose 6-phosphate + H+ + Nicotinamide adenine dinucleotide - reduced in the cytosol. mannitol-1-phosphate 5-dehydrogenase (EC 1.1.1.17), encoded by SA1963.
- D-Mannose 6-phosphate <-> D-Fructose 6-phosphate in the cytosol. mannose-6-phosphate isomerase (EC 5.3.1.8), encoded by SA1945 or SA2435.
- ATP + D-Gluconate -> 6-Phospho-D-gluconate + ADP + H+ in the cytosol. gluconokinase (EC 2.7.1.12), encoded by SA2294.
- ATP + D-Tagatose 6-phosphate -> ADP + H+ + D-Tagatose 1,6-biphosphate in the cytosol. Phosphofructokinase (EC 2.7.1.11, 2.7.1.144, 2.7.1.56), encoded by SA1995.
- 2-Phosphoglycolate + H2O -> Glycolate + Phosphate in the cytosol. Phosphoglycolate phosphatase (EC 3.1.3.18), encoded by SA0513.
- D-Glucose 1-phosphate <-> D-Glucose 6-phosphate in the cytosol. phosphoglucomutase (EC 5.4.2.2, 5.4.2.5, 5.4.2.8), encoded by SA1965.
- D-Mannose 1-phosphate <-> D-Mannose 6-phosphate in the cytosol. phosphomannomutase (EC 5.4.2.8), encoded by SA2279.
- alpha-D-Ribose 1-phosphate <-> alpha-D-Ribose 5-phosphate in the cytosol. phosphopentomutase (EC 5.4.2, 5.4.2.2, 5.4.2.7), encoded by SA0134.
- ATP + D-Ribose -> ADP + H+ + alpha-D-Ribose 5-phosphate in the cytosol. ribokinase (EC 2.7.1.15), encoded by SA0258.
- ATP + L-Ribulose -> ADP + H+ + L-Ribulose 5-phosphate in the cytosol. L-ribulokinase (L-ribulose) (EC 2.7.1.16), encoded by SA0510.
- H2O + Sucrose -> D-Fructose + D-Glucose in the cytosol. sucrose hydrolyzing enzyme (EC 2.4.1.10, 2.4.1.4, 2.4.1.9), encoded by SA1846.
- ATP + D-Fructose -> ADP + D-Fructose 6-phosphate + H+ in the cytosol. hexokinase (D-fructose:ATP) (EC 2.7.1.1, 2.7.1.4), encoded by SA1845.
- H2O + alpha,alpha'-Trehalose 6-phosphate -> D-Glucose 6-phosphate + D-Glucose in the cytosol. trehalose-6-phosphate hydrolase (EC 3.2.1.122, 3.2.1.93), encoded by SA0433.
- UDPglucose <-> UDPgalactose in the cytosol. UDPglucose 4-epimerase (EC 5.1.3.2), encoded by SA0123.

Genes: SA0304, SA1170, SA0162, SA1736, SA2420, SA0307, SA0715, SA2428, SA0258, SA0133, SA1939, SA0654, SA1306, SA0527, SA2294, SA1845, SA1963, SA1945, SA2435, SA1995, SA0513, SA1965, SA2279, SA0134, SA0510, SA1846, SA1994, SA0433, SA0123